TBE6-bin-02_model_KBase_model (celawson87/reverseEcology): Reactions with no subsystem (part 2 of 2)
Organism: an organism or community that the file does not name
223 reactions and 234 genes.

113. Methyltransferase (rxn11944_c0), EC 2.1.1.-
   S-Adenosyl-L-methionine + Tetrahydropteroyltri-L-glutamate → S-Adenosyl-homocysteine + H+ + 5-Methyltetrahydropteroyltri-L-glutamate  (cytosol_0)
   Genes: TBE6-bin-02.genome.CDS.6025

114. Glycerophosphodiester phosphodiesterase (Glycerophosphoglycerol) (rxn08669_c0), EC 3.1.4.46
   H2O + Glycerophosphoglycerol → H+ + Glycerol-3-phosphate + Glycerol  (cytosol_0)
   Genes: TBE6-bin-02.genome.CDS.4658

115. Phosphatidylglycerol synthase (n-C16:0) (rxn09111_c0), EC 2.7.8.5
   Glycerol-3-phosphate + CDP-1,2-dihexadecanoylglycerol ⇌ CMP + Phosphatidylglycerophosphate dihexadecanoyl  (cytosol_0)
   Genes: TBE6-bin-02.genome.CDS.5972 or TBE6-bin-02.genome.CDS.5971

116. Phosphatidylglycerol synthase (n-C18:1) (rxn09114_c0), EC 2.7.8.5
   Glycerol-3-phosphate + CDP-1,2-dioctadec-11-enoylglycerol ⇌ CMP + Phosphatidylglycerophosphate dioctadec-11-enoyl  (cytosol_0)
   Genes: TBE6-bin-02.genome.CDS.5971 or TBE6-bin-02.genome.CDS.5972

117. sn-glycerol 3-phosphate:ubiquinone oxidoreductase (rxn14017_c0), EC 1.1.5.3
   Glycerol-3-phosphate + Q ⇌ Glycerone-phosphate + QH2  (cytosol_0)
   Genes: TBE6-bin-02.genome.CDS.5774

118. sn-glycerol 3-phosphate:quinone oxidoreductase (rxn14229_c0), EC 1.1.5.3
   Glycerol-3-phosphate + Chinone ⇌ Glycerone-phosphate + Quinol  (cytosol_0)
   Genes: TBE6-bin-02.genome.CDS.5774

119. Phosphatidylglycerol synthase (n-C14:1) (rxn09110_c0), EC 2.7.8.5
   Glycerol-3-phosphate + CDP-1,2-ditetradec-7-enoylglycerol ⇌ CMP + Phosphatidylglycerophosphate ditetradec-7-enoyl  (cytosol_0)
   Genes: TBE6-bin-02.genome.CDS.5972 or TBE6-bin-02.genome.CDS.5971

120. Phosphatidylglycerol synthase (n-C12:0) (rxn09108_c0), EC 2.7.8.5
   Glycerol-3-phosphate + CDP-1,2-didodecanoylglycerol ⇌ CMP + Phosphatidylglycerophosphate didodecanoyl  (cytosol_0)
   Genes: TBE6-bin-02.genome.CDS.5972 or TBE6-bin-02.genome.CDS.5971

121. Phosphatidylglycerol synthase (n-C16:1) (rxn09112_c0), EC 2.7.8.5
   Glycerol-3-phosphate + CDP-1,2-dihexadec-9-enoylglycerol ⇌ CMP + Phosphatidylglycerophosphate dihexadec-9-enoyl  (cytosol_0)
   Genes: TBE6-bin-02.genome.CDS.5972 or TBE6-bin-02.genome.CDS.5971

122. NADH dehydrogenase (menaquinone-8 & 0 protons) (rxn08971_c0), EC 1.6.5.3
   NADH + H+ + Menaquinone 8 → NAD + Menaquinol 8  (cytosol_0)
   Genes: ((TBE6-bin-02.genome.CDS.4184)) or ((TBE6-bin-02.genome.CDS.1976))

123. quinone reductase (rxn08976_c0), EC 1.6.5.2, 1.6.5.3
   NADH + H+ + 2-Demethylmenaquinone 8 → NAD + 2-Demethylmenaquinol 8  (cytosol_0)
   Genes: ((TBE6-bin-02.genome.CDS.4184)) or ((TBE6-bin-02.genome.CDS.1976))

124. dihydroorotic acid (menaquinone-8) (rxn08336_c0), EC 1.3.3.1
   S-Dihydroorotate + Menaquinone 8 → Orotate + Menaquinol 8  (cytosol_0)
   Genes: (TBE6-bin-02.genome.CDS.5640 or TBE6-bin-02.genome.CDS.5000) and (TBE6-bin-02.genome.CDS.5639 or TBE6-bin-02.genome.CDS.5001 or TBE6-bin-02.genome.CDS.5716)

125. rxn02687 (rxn02687_c0), EC 1.1.1.379, 1.2.1.-
   NAD + (R)-Mandelate ⇌ NADH + H+ + Benzoylformate  (cytosol_0)
   Genes: TBE6-bin-02.genome.CDS.5734

126. 4-methyl-pentanoyl-ACP:malonyl-[acyl-carrier-protein] C-acyltransferase (decarboxylating) (rxn05413_c0), EC 2.3.1.0
   Malonyl-acyl-carrierprotein- + 4-methyl-pentanoyl-ACP → CO2 + ACP + 6-methyl-3-oxo-heptanoyl-ACP  (cytosol_0)
   Genes: (TBE6-bin-02.genome.CDS.3673 or TBE6-bin-02.genome.CDS.3277) and (TBE6-bin-02.genome.CDS.5835 or TBE6-bin-02.genome.CDS.4018 or TBE6-bin-02.genome.CDS.4529)

127. 6-methyl-3-oxo-heptanoyl-ACP:NADP+ oxidoreductase (rxn05414_c0), EC 1.1.1.0
   NADPH + H+ + 6-methyl-3-oxo-heptanoyl-ACP ⇌ NADP + 6-methyl-3-hydroxy-heptanoyl-ACP  (cytosol_0)
   Genes: TBE6-bin-02.genome.CDS.3760 or TBE6-bin-02.genome.CDS.3546 or TBE6-bin-02.genome.CDS.4210 or TBE6-bin-02.genome.CDS.5785 or TBE6-bin-02.genome.CDS.6008 or TBE6-bin-02.genome.CDS.6087 or TBE6-bin-02.genome.CDS.3340 or TBE6-bin-02.genome.CDS.3278

128. reduced riboflavin NAD oxidoreductase (rxn08521_c0), EC 1.5.1.30, 1.5.1.41
   NADH + 2 H+ + Riboflavin ⇌ NAD + Reduced riboflavin  (cytosol_0)
   Genes: TBE6-bin-02.genome.CDS.3730

129. NAD kinase (dTTP) (rxn10060_c0), EC 2.7.1.23
   NAD + TTP ⇌ NADP + H+ + dTDP  (cytosol_0)
   Genes: TBE6-bin-02.genome.CDS.3078

130. methionyl aminopeptidase (rxn12638_c0)
   H2O + gly-pro-L → Glycine + L-Proline  (cytosol_0)
   Genes: ((TBE6-bin-02.genome.CDS.5823)) or ((TBE6-bin-02.genome.CDS.4941 or TBE6-bin-02.genome.CDS.4942))

131. (S)-2-methylbutanoyl-CoA:oxygen 2,3-oxidoreductase (rxn02268_c0), EC 1.3.99.2
   O2 + 2 2-Methylbutyryl-CoA → 2 H2O + 2 Tiglyl-CoA  (cytosol_0)
   Genes: TBE6-bin-02.genome.CDS.4107 or TBE6-bin-02.genome.CDS.3459

132. FACOAL150(anteiso) (rxn05248_c0), EC 6.2.1.3
   ATP + CoA + fa4 → PPi + AMP + fa4coa  (cytosol_0)
   Genes: TBE6-bin-02.genome.CDS.6096 or TBE6-bin-02.genome.CDS.5591 or TBE6-bin-02.genome.CDS.4670

133. 1-tetradecanoyl-sn-glycerol 3-phosphate O-acyltransferase (n-C12:0) (rxn08083_c0), EC 2.3.1.51
   H+ + Dodecanoyl-ACP + 1-dodecanoyl-sn-glycerol 3-phosphate → ACP + 1,2-didodecanoyl-sn-glycerol 3-phosphate  (cytosol_0)
   Genes: TBE6-bin-02.genome.CDS.3764 or TBE6-bin-02.genome.CDS.5752 or TBE6-bin-02.genome.CDS.3186

134. CDP-diacylglycerol synthetase (n-C12:0) (rxn08306_c0), EC 2.7.7.41
   CTP + 1,2-didodecanoyl-sn-glycerol 3-phosphate ⇌ PPi + H+ + CDP-1,2-didodecanoylglycerol  (cytosol_0)
   Genes: TBE6-bin-02.genome.CDS.4966

135. lactate oxidation (rxn08792_c0), EC 1.1.2.3
   L-Lactate + Ubiquinone-8 → Pyruvate + Ubiquinol-8  (cytosol_0)
   Genes: TBE6-bin-02.genome.CDS.4429 or TBE6-bin-02.genome.CDS.5037

136. pyruvate ferredoxin oxidoreductase (rxn05938_c0), EC 1.2.7.1
   CO2 + Acetyl-CoA + H+ + Reducedferredoxin ⇌ CoA + Pyruvate + Oxidizedferredoxin  (cytosol_0)
   Genes: TBE6-bin-02.genome.CDS.5428

137. 2-Acetolactate pyruvate-lyase (carboxylating) (rxn02185_c0), EC 2.2.1.6
   TPP + ALCTT ⇌ Pyruvate + 2-Hydroxyethyl-ThPP  (cytosol_0)
   Genes: (TBE6-bin-02.genome.CDS.4119) and (TBE6-bin-02.genome.CDS.4118)

138. (S)-2-Aceto-2-hydroxybutanoate pyruvate-lyase (carboxylating) (rxn03194_c0), EC 2.2.1.6
   2-Oxobutyrate + 2-Hydroxyethyl-ThPP ⇌ TPP + 2-Aceto-2-hydroxybutanoate  (cytosol_0)
   Genes: (TBE6-bin-02.genome.CDS.4118) and (TBE6-bin-02.genome.CDS.4119)

139. 2-oxoglutarate synthase (rev) (rxn05939_c0), EC 1.2.7.3
   CO2 + H+ + Succinyl-CoA + Reducedferredoxin ⇌ CoA + 2-Oxoglutarate + Oxidizedferredoxin  (cytosol_0)
   Genes: ((TBE6-bin-02.genome.CDS.5572)) or ((TBE6-bin-02.genome.CDS.5573))

140. N-Methyl-2-oxoglutaramate methylamidohydrolase (rxn01161_c0), EC 3.5.1.36
   H2O + N-Methyl-2-oxoglutaramate ⇌ 2-Oxoglutarate + Methanamine  (cytosol_0)
   Genes: TBE6-bin-02.genome.CDS.6004 or TBE6-bin-02.genome.CDS.5731

141. 6-methyl-heptanoyl-ACP:malonyl-[acyl-carrier-protein] C-acyltransferase (decarboxylating) (rxn05417_c0), EC 2.3.1.0
   Malonyl-acyl-carrierprotein- + 6-methyl-heptanoyl-ACP → CO2 + ACP + 8-methyl-3-oxo-nonanoyl-ACP  (cytosol_0)
   Genes: (TBE6-bin-02.genome.CDS.4018 or TBE6-bin-02.genome.CDS.5835 or TBE6-bin-02.genome.CDS.4529) and (TBE6-bin-02.genome.CDS.3673 or TBE6-bin-02.genome.CDS.3277)

142. 8-methyl-3-oxo-nonanoyl-ACP:NADP+ oxidoreductase (rxn05418_c0), EC 1.1.1.0
   NADPH + H+ + 8-methyl-3-oxo-nonanoyl-ACP ⇌ NADP + 8-methyl-3-hydroxy-nonanoyl-ACP  (cytosol_0)
   Genes: TBE6-bin-02.genome.CDS.3340 or TBE6-bin-02.genome.CDS.3278 or TBE6-bin-02.genome.CDS.3546 or TBE6-bin-02.genome.CDS.3760 or TBE6-bin-02.genome.CDS.4210 or TBE6-bin-02.genome.CDS.6087 or TBE6-bin-02.genome.CDS.5785 or TBE6-bin-02.genome.CDS.6008

143. Biuret amidohydrolase (rxn03848_c0), EC 3.5.1.84
   H2O + H+ + Biuret ⇌ CO2 + NH3 + Urea  (cytosol_0)
   Genes: TBE6-bin-02.genome.CDS.4155 or TBE6-bin-02.genome.CDS.3982

144. NCAIR synthetase and NCAIR mutase (rxn05229_c0)
   ATP + H2CO3 + AIR → ADP + Phosphate + H+ + 5'-Phosphoribosyl-4-carboxy-5-aminoimidazole  (cytosol_0)
   Genes: (TBE6-bin-02.genome.CDS.4943) and (TBE6-bin-02.genome.CDS.4944)

145. rxn03282 (rxn03282_c0), EC 1.1.1.1
   NAD + 5beta-Cholestane-3alpha,7alpha,26-triol ⇌ NADH + H+ + 3alpha,7alpha-Dihydroxy-5beta-cholestan-26-al  (cytosol_0)
   Genes: TBE6-bin-02.genome.CDS.2522 or TBE6-bin-02.genome.CDS.3317

146. Isomaltose 6-alpha-D-glucanohydrolase (rxn01259_c0), EC 3.2.1.10
   H2O + Brachiose → 2 D-Glucose  (cytosol_0)
   Genes: TBE6-bin-02.genome.CDS.4105

147. RNA transcription (rxn13784_c0)
   → RNA transcription  (cytosol_0)
   Genes: (TBE6-bin-02.genome.CDS.4045) and (TBE6-bin-02.genome.CDS.4510) and (TBE6-bin-02.genome.CDS.3110) and (TBE6-bin-02.genome.CDS.4595) and (TBE6-bin-02.genome.CDS.4124 or TBE6-bin-02.genome.CDS.3743 or TBE6-bin-02.genome.CDS.5504 or TBE6-bin-02.genome.CDS.3100) and (TBE6-bin-02.genome.CDS.5611) and (TBE6-bin-02.genome.CDS.4511) and (TBE6-bin-02.genome.CDS.3111) and (TBE6-bin-02.genome.CDS.3934)

148. 1-hexadecanoyl-sn-glycerol 3-phosphate O-acyltransferase (n-C16:0) (rxn08086_c0), EC 2.3.1.51
   H+ + Palmitoyl-ACP + 1-hexadecanoyl-sn-glycerol 3-phosphate → ACP + 1,2-dihexadecanoyl-sn-glycerol 3-phosphate  (cytosol_0)
   Genes: TBE6-bin-02.genome.CDS.3764 or TBE6-bin-02.genome.CDS.3186 or TBE6-bin-02.genome.CDS.5752

149. CDP-diacylglycerol synthetase (n-C16:0) (rxn08309_c0), EC 2.7.7.41
   CTP + 1,2-dihexadecanoyl-sn-glycerol 3-phosphate ⇌ PPi + H+ + CDP-1,2-dihexadecanoylglycerol  (cytosol_0)
   Genes: TBE6-bin-02.genome.CDS.4966

150. 8-methyl-decanoyl-ACP:malonyl-[acyl-carrier-protein] C-acyltransferase (decarboxylating) (rxn05371_c0), EC 2.3.1.0
   Malonyl-acyl-carrierprotein- + 8-methyl-decanoyl-ACP → CO2 + ACP + 10-methyl-3-oxo-dodecanoyl-ACP  (cytosol_0)
   Genes: (TBE6-bin-02.genome.CDS.5835 or TBE6-bin-02.genome.CDS.4018 or TBE6-bin-02.genome.CDS.4529) and (TBE6-bin-02.genome.CDS.3277 or TBE6-bin-02.genome.CDS.3673)

151. 10-methyl-3-oxo-dodecanoyl-ACP:NADP+ oxidoreductase (rxn05372_c0), EC 1.1.1.0
   NADPH + H+ + 10-methyl-3-oxo-dodecanoyl-ACP ⇌ NADP + 10-methyl-3-hydroxy-dodecanoyl-ACP  (cytosol_0)
   Genes: TBE6-bin-02.genome.CDS.4210 or TBE6-bin-02.genome.CDS.3546 or TBE6-bin-02.genome.CDS.3760 or TBE6-bin-02.genome.CDS.5785 or TBE6-bin-02.genome.CDS.6008 or TBE6-bin-02.genome.CDS.6087 or TBE6-bin-02.genome.CDS.3340 or TBE6-bin-02.genome.CDS.3278

152. beta-D-mannoside mannohydrolase (rxn14256_c0), EC 3.2.1.25
   H2O + beta-D-Mannoside ⇌ D-Mannose + ROH  (cytosol_0)
   Genes: TBE6-bin-02.genome.CDS.5393

153. alpha-N-arabinofuranosidase (rxn09988_c0), EC 3.2.1.55
   2 H2O + Arabinan → 3 L-Arabinose  (cytosol_0)
   Genes: ((TBE6-bin-02.genome.CDS.3547)) or ((TBE6-bin-02.genome.CDS.5169))

154. alpha-D-Hexose 1-phosphate 1,6-phosphomutase (rxn02379_c0), EC 5.4.2.2
   alpha-D-Hexose 1-phosphate ⇌ alpha-D-Hexose 6-phosphate  (cytosol_0)
   Genes: TBE6-bin-02.genome.CDS.4957

155. aldehyde dehydrogenase (aminoacetaldehyde, NAD) (rxn05735_c0)
   H2O + NAD + Aminoacetaldehyde → NADH + Glycine + 2 H+  (cytosol_0)
   Genes: TBE6-bin-02.genome.CDS.3214 or TBE6-bin-02.genome.CDS.6048

156. aminopeptidase (rxn12643_c0), EC 3.4.13.18
   H2O + Ala-Leu → L-Alanine + L-Leucine  (cytosol_0)
   Genes: ((TBE6-bin-02.genome.CDS.5823)) or ((TBE6-bin-02.genome.CDS.4941 or TBE6-bin-02.genome.CDS.4942))

157. 3',5'-Cyclic-nucleotide 5'-nucleotidohydrolase (rxn02334_c0), EC 3.1.4.17
   H2O + 3',5'-Cyclic nucleotide ⇌ Nucleoside 5'-phosphate  (cytosol_0)
   Genes: TBE6-bin-02.genome.CDS.4627

158. 9-methyl-decanoyl-ACP:malonyl-[acyl-carrier-protein] C-acyltransferase (decarboxylating) (rxn05396_c0), EC 2.3.1.0
   Malonyl-acyl-carrierprotein- + 9-methyl-decanoyl-ACP → CO2 + ACP + 11-methyl-3-oxo-dodecanoyl-ACP  (cytosol_0)
   Genes: (TBE6-bin-02.genome.CDS.5835 or TBE6-bin-02.genome.CDS.4018 or TBE6-bin-02.genome.CDS.4529) and (TBE6-bin-02.genome.CDS.3277 or TBE6-bin-02.genome.CDS.3673)

159. 11-methyl-3-oxo-dodecanoyl-ACP:NADP+ oxidoreductase (rxn05397_c0), EC 1.1.1.0
   NADPH + H+ + 11-methyl-3-oxo-dodecanoyl-ACP ⇌ NADP + 11-methyl-3-hydroxy-dodecanoyl-ACP  (cytosol_0)
   Genes: TBE6-bin-02.genome.CDS.3278 or TBE6-bin-02.genome.CDS.3340 or TBE6-bin-02.genome.CDS.6087 or TBE6-bin-02.genome.CDS.6008 or TBE6-bin-02.genome.CDS.5785 or TBE6-bin-02.genome.CDS.3760 or TBE6-bin-02.genome.CDS.3546 or TBE6-bin-02.genome.CDS.4210

160. Secondary_alcohol:NAD+ oxidoreductase (rxn05872_c0), EC 1.1.1.1
   NAD + Secondary alcohol ⇌ NADH + H+ + Ketone  (cytosol_0)
   Genes: TBE6-bin-02.genome.CDS.2522 or TBE6-bin-02.genome.CDS.3317

161. FACOAL170(anteiso) (rxn05251_c0), EC 6.2.1.3
   ATP + CoA + fa12 → PPi + AMP + fa12coa  (cytosol_0)
   Genes: TBE6-bin-02.genome.CDS.4670 or TBE6-bin-02.genome.CDS.5591 or TBE6-bin-02.genome.CDS.6096

162. Protein biosynthesis (rxn13782_c0)
   → Protein biosynthesis  (cytosol_0)
   Genes: (TBE6-bin-02.genome.CDS.4037) and (TBE6-bin-02.genome.CDS.4970) and (TBE6-bin-02.genome.CDS.3911) and (TBE6-bin-02.genome.CDS.4205) and (TBE6-bin-02.genome.CDS.3849) and (TBE6-bin-02.genome.CDS.4180) and (TBE6-bin-02.genome.CDS.4034) and (TBE6-bin-02.genome.CDS.5650) and (TBE6-bin-02.genome.CDS.5542) and (TBE6-bin-02.genome.CDS.4156) and (TBE6-bin-02.genome.CDS.3941) and (TBE6-bin-02.genome.CDS.5614) and (TBE6-bin-02.genome.CDS.5537) and (TBE6-bin-02.genome.CDS.4038) and (TBE6-bin-02.genome.CDS.4032) and (TBE6-bin-02.genome.CDS.4594) and (TBE6-bin-02.genome.CDS.5056) and (TBE6-bin-02.genome.CDS.6082) and (TBE6-bin-02.genome.CDS.4043) and (TBE6-bin-02.genome.CDS.3655) and (TBE6-bin-02.genome.CDS.5376) and (TBE6-bin-02.genome.CDS.5762) and (TBE6-bin-02.genome.CDS.4507) and (TBE6-bin-02.genome.CDS.3118) and (TBE6-bin-02.genome.CDS.5551) and (TBE6-bin-02.genome.CDS.4046) and (TBE6-bin-02.genome.CDS.4509) and (TBE6-bin-02.genome.CDS.4225) and (TBE6-bin-02.genome.CDS.3479) and (TBE6-bin-02.genome.CDS.4198) and (TBE6-bin-02.genome.CDS.5317) and (TBE6-bin-02.genome.CDS.4039) and (TBE6-bin-02.genome.CDS.4503) and (TBE6-bin-02.genome.CDS.3897) and (TBE6-bin-02.genome.CDS.4891) and (TBE6-bin-02.genome.CDS.4497) and (TBE6-bin-02.genome.CDS.3656) and (TBE6-bin-02.genome.CDS.3112 or TBE6-bin-02.genome.CDS.3949) and (TBE6-bin-02.genome.CDS.4044) and (TBE6-bin-02.genome.CDS.4033) and (TBE6-bin-02.genome.CDS.5795) and (TBE6-bin-02.genome.CDS.4987 or TBE6-bin-02.genome.CDS.5337) and (TBE6-bin-02.genome.CDS.4035) and (TBE6-bin-02.genome.CDS.4862) and (TBE6-bin-02.genome.CDS.4694 or TBE6-bin-02.genome.CDS.5198) and (TBE6-bin-02.genome.CDS.5375) and (TBE6-bin-02.genome.CDS.4598) and (TBE6-bin-02.genome.CDS.4036) and (TBE6-bin-02.genome.CDS.5540) and (TBE6-bin-02.genome.CDS.4508) and (TBE6-bin-02.genome.CDS.4199) and (TBE6-bin-02.genome.CDS.3690 or TBE6-bin-02.genome.CDS.4202) and (TBE6-bin-02.genome.CDS.4042) and (TBE6-bin-02.genome.CDS.3858) and (TBE6-bin-02.genome.CDS.4040)

163. Steryl-ester acylhydrolase (rxn06099_c0), EC 3.1.1.13
   H2O + Steryl ester ⇌ Carboxylic acid + H+ + Sterol  (cytosol_0)
   Genes: TBE6-bin-02.genome.CDS.5216

164. rxn07056 (rxn07056_c0), EC 3.5.1.1, 3.5.1.12, 3.5.1.19
   H2O + Amide ⇌ NH3 + Carboxylic acid  (cytosol_0)
   Genes: TBE6-bin-02.genome.CDS.5720 or TBE6-bin-02.genome.CDS.5719

165. aldehyde dehydrogenase (glyoxylate, NAD) (rxn05734_c0)
   H2O + NAD + Glyoxalate ⇌ NADH + 2 H+ + Oxalate  (cytosol_0)
   Genes: TBE6-bin-02.genome.CDS.3214 or TBE6-bin-02.genome.CDS.6048

166. 1-tetradec-7-enoyl-sn-glycerol 3-phosphate O-acyltransferase (n-C14:1) (rxn08085_c0), EC 2.3.1.51
   H+ + Tetradecenoyl-ACP + 1-tetradec-7-enoyl-sn-glycerol 3-phosphate → ACP + 1,2-ditetradec-7-enoyl-sn-glycerol 3-phosphate  (cytosol_0)
   Genes: TBE6-bin-02.genome.CDS.3764 or TBE6-bin-02.genome.CDS.5752 or TBE6-bin-02.genome.CDS.3186

167. CDP-diacylglycerol synthetase (n-C14:1) (rxn08308_c0), EC 2.7.7.41
   CTP + 1,2-ditetradec-7-enoyl-sn-glycerol 3-phosphate ⇌ PPi + H+ + CDP-1,2-ditetradec-7-enoylglycerol  (cytosol_0)
   Genes: TBE6-bin-02.genome.CDS.4966

168. 12-methyl-tridecanoyl-ACP:malonyl-[acyl-carrier-protein] C-acyltransferase (decarboxylating) (rxn05429_c0), EC 2.3.1.0
   Malonyl-acyl-carrierprotein- + 12-methyl-tridecanoyl-ACP → CO2 + ACP + 14-methyl-3-oxo-pentadecanoyl-ACP  (cytosol_0)
   Genes: (TBE6-bin-02.genome.CDS.3673 or TBE6-bin-02.genome.CDS.3277) and (TBE6-bin-02.genome.CDS.5835 or TBE6-bin-02.genome.CDS.4018 or TBE6-bin-02.genome.CDS.4529)

169. 14-methyl-3-oxo-pentadecanoyl-ACP:NADP+ oxidoreductase (rxn05430_c0), EC 1.1.1.0
   NADPH + H+ + 14-methyl-3-oxo-pentadecanoyl-ACP ⇌ NADP + 14-methyl-3-hydroxy-pentadecanoyl-ACP  (cytosol_0)
   Genes: TBE6-bin-02.genome.CDS.6008 or TBE6-bin-02.genome.CDS.5785 or TBE6-bin-02.genome.CDS.6087 or TBE6-bin-02.genome.CDS.4210 or TBE6-bin-02.genome.CDS.3760 or TBE6-bin-02.genome.CDS.3546 or TBE6-bin-02.genome.CDS.3278 or TBE6-bin-02.genome.CDS.3340

170. alpha-L-fucoside fucohydrolase (rxn06328_c0), EC 3.2.1.51
   H2O + alpha-L-Fucoside ⇌ Alcohol + L-Fucose  (cytosol_0)
   Genes: TBE6-bin-02.genome.CDS.3547

171. 6-Phospho-beta-D-galactoside 6-phosphogalactohydrolase (rxn06349_c0), EC 3.2.1.85
   H2O + 6-Phospho-beta-D-galactoside ⇌ Alcohol + H+ + 6-Phospho-D-galactose  (cytosol_0)
   Genes: TBE6-bin-02.genome.CDS.3515

172. L valine carboxy lyase 2 methylpropanamine forming (rxn01046_c0), EC 4.1.1.14
   H+ + L-Valine ⇌ CO2 + Isobutylamine  (cytosol_0)
   Genes: TBE6-bin-02.genome.CDS.3964

173. 5-methyl-hexanoyl-ACP:malonyl-[acyl-carrier-protein] C-acyltransferase (decarboxylating) (rxn05388_c0), EC 2.3.1.0
   Malonyl-acyl-carrierprotein- + 5-methyl-hexanoyl-ACP → CO2 + ACP + 7-methyl-3-oxo-octanoyl-ACP  (cytosol_0)
   Genes: (TBE6-bin-02.genome.CDS.3673 or TBE6-bin-02.genome.CDS.3277) and (TBE6-bin-02.genome.CDS.4529 or TBE6-bin-02.genome.CDS.5835 or TBE6-bin-02.genome.CDS.4018)

174. 7-methyl-3-oxo-octanoyl-ACP:NADP+ oxidoreductase (rxn05389_c0), EC 1.1.1.0
   NADPH + H+ + 7-methyl-3-oxo-octanoyl-ACP ⇌ NADP + 7-methyl-3-hydroxy-octanoyl-ACP  (cytosol_0)
   Genes: TBE6-bin-02.genome.CDS.3278 or TBE6-bin-02.genome.CDS.3340 or TBE6-bin-02.genome.CDS.6008 or TBE6-bin-02.genome.CDS.5785 or TBE6-bin-02.genome.CDS.6087 or TBE6-bin-02.genome.CDS.3546 or TBE6-bin-02.genome.CDS.4210 or TBE6-bin-02.genome.CDS.3760

175. fatty-acid--CoA ligase (hexadecenoate), peroxisomal (rxn09450_c0)
   ATP + CoA + hexadecenoate → PPi + AMP + Hexadecenoyl-CoA  (cytosol_0)
   Genes: TBE6-bin-02.genome.CDS.5591 or TBE6-bin-02.genome.CDS.4670 or TBE6-bin-02.genome.CDS.6096

176. Maltodextrin glucosidase (dextrin) (rxn09989_c0)
   5 H2O + Dextrin → 6 D-Glucose  (cytosol_0)
   Genes: TBE6-bin-02.genome.CDS.4105

177. UDPglucosamine 4-epimerase (rxn02737_c0), EC 5.1.3.16
   UDP-glucosamine ⇌ UDP-galactosamine  (cytosol_0)
   Genes: TBE6-bin-02.genome.CDS.3984 or TBE6-bin-02.genome.CDS.4846

178. 4-methyl-hexanoyl-ACP:malonyl-[acyl-carrier-protein] C-acyltransferase (decarboxylating) (rxn05363_c0), EC 2.3.1.0
   Malonyl-acyl-carrierprotein- + 4-methyl-hexanoyl-ACP → CO2 + ACP + 6-methyl-3-oxo-octanoyl-ACP  (cytosol_0)
   Genes: (TBE6-bin-02.genome.CDS.3673 or TBE6-bin-02.genome.CDS.3277) and (TBE6-bin-02.genome.CDS.5835 or TBE6-bin-02.genome.CDS.4018 or TBE6-bin-02.genome.CDS.4529)

179. 6-methyl-3-oxo-octanoyl-ACP:NADP+ oxidoreductase (rxn05364_c0), EC 1.1.1.0
   NADPH + H+ + 6-methyl-3-oxo-octanoyl-ACP ⇌ NADP + 6-methyl-3-hydroxy-octanoyl-ACP  (cytosol_0)
   Genes: TBE6-bin-02.genome.CDS.3340 or TBE6-bin-02.genome.CDS.3278 or TBE6-bin-02.genome.CDS.3546 or TBE6-bin-02.genome.CDS.3760 or TBE6-bin-02.genome.CDS.4210 or TBE6-bin-02.genome.CDS.6087 or TBE6-bin-02.genome.CDS.6008 or TBE6-bin-02.genome.CDS.5785

180. 1-octadec-7-enoyl-sn-glycerol 3-phosphate O-acyltransferase (n-C18:1) (rxn08089_c0), EC 2.3.1.51
   H+ + Octadecenoyl-ACP + 1-octadec-11-enoyl-sn-glycerol 3-phosphate → ACP + 1,2-dioctadec-11-enoyl-sn-glycerol 3-phosphate  (cytosol_0)
   Genes: TBE6-bin-02.genome.CDS.5752 or TBE6-bin-02.genome.CDS.3764 or TBE6-bin-02.genome.CDS.3186

181. CDP-diacylglycerol synthetase (n-C18:1) (rxn08312_c0), EC 2.7.7.41
   CTP + 1,2-dioctadec-11-enoyl-sn-glycerol 3-phosphate ⇌ PPi + H+ + CDP-1,2-dioctadec-11-enoylglycerol  (cytosol_0)
   Genes: TBE6-bin-02.genome.CDS.4966

182. 2-Acetolactate methylmutase (rxn02187_c0), EC 5.4.99.3
   ALCTT ⇌ 2-Oxo-3-hydroxyisovalerate  (cytosol_0)
   Genes: TBE6-bin-02.genome.CDS.3338 or TBE6-bin-02.genome.CDS.265

183. ATP:erythritol 4-phosphotransferase (rxn01754_c0), EC 2.7.1.27
   ATP + Phycite ⇌ ADP + D-Erythritol 4-phosphate  (cytosol_0)
   Genes: TBE6-bin-02.genome.CDS.5775

184. 3-Oxooctodecanoyl-ACP:malonyl-[acyl-carrier-protein] C-acyltransferase (decarboxylating) (rxn05460_c0), EC 2.3.1.0
   hexadecanoyl-acp + Malonyl-acyl-carrierprotein- → CO2 + ACP + 3-Oxooctodecanoyl-ACP  (cytosol_0)
   Genes: (TBE6-bin-02.genome.CDS.4529 or TBE6-bin-02.genome.CDS.4018 or TBE6-bin-02.genome.CDS.5835) and (TBE6-bin-02.genome.CDS.3277 or TBE6-bin-02.genome.CDS.3673)

185. 3-Hydroxyoctodecanoyl-ACP:NADP+ oxidoreductase (rxn05461_c0), EC 1.1.1.0
   NADPH + H+ + 3-Oxooctodecanoyl-ACP ⇌ NADP + 3-Hydroxyoctodecanoyl-ACP  (cytosol_0)
   Genes: TBE6-bin-02.genome.CDS.3278 or TBE6-bin-02.genome.CDS.3340 or TBE6-bin-02.genome.CDS.6008 or TBE6-bin-02.genome.CDS.5785 or TBE6-bin-02.genome.CDS.6087 or TBE6-bin-02.genome.CDS.3760 or TBE6-bin-02.genome.CDS.4210 or TBE6-bin-02.genome.CDS.3546

186. rxn04132 (rxn04132_c0)
   H2O + 5-Hydroxyisourate → CO2 + H+ + (R)-Allantoin  (cytosol_0)
   Genes: unknown gene

187. L-Lactate dehydrogenase (menaquinone) (rxn08793_c0), EC 1.1.2.3
   L-Lactate + Menaquinone 8 → Pyruvate + Menaquinol 8  (cytosol_0)
   Genes: TBE6-bin-02.genome.CDS.5037 or TBE6-bin-02.genome.CDS.4429

188. Se-Adenosylselenohomocysteine hydrolase (rxn03378_c0), EC 3.3.1.1
   H2O + Se-Adenosylselenohomocysteine ⇌ Adenosine + Selenohomocysteine  (cytosol_0)
   Genes: TBE6-bin-02.genome.CDS.6042

189. cyclic-imide amidohydrolase (decyclicizing) (rxn04032_c0), EC 3.5.2.16
   H2O + Maleimide ⇌ H+ + Maleamate  (cytosol_0)
   Genes: TBE6-bin-02.genome.CDS.5580

190. ATP:protein-L-histidine N(pi)-phosphotransferase (rxn06197_c0), EC 2.7.13.1
   ATP + Protein histidine ⇌ ADP + H+ + Protein N-pros-phosphohistidine  (cytosol_0)
   Genes: TBE6-bin-02.genome.CDS.3121

191. FACOAL140(ISO) (rxn05247_c0), EC 6.2.1.3
   ATP + CoA + fa1 → PPi + AMP + fa1coa  (cytosol_0)
   Genes: TBE6-bin-02.genome.CDS.4670 or TBE6-bin-02.genome.CDS.5591 or TBE6-bin-02.genome.CDS.6096

192. 1-octadecanoyl-sn-glycerol 3-phosphate O-acyltransferase (n-C18:0) (rxn08088_c0), EC 2.3.1.51
   2 H+ + Octadecanoyl-ACP + 1-octadecanoyl-sn-glycerol 3-phosphate → ACP + 1,2-dioctadecanoyl-sn-glycerol 3-phosphate  (cytosol_0)
   Genes: TBE6-bin-02.genome.CDS.3186 or TBE6-bin-02.genome.CDS.3764 or TBE6-bin-02.genome.CDS.5752

193. 1-hexadec-7-enoyl-sn-glycerol 3-phosphate O-acyltransferase (n-C16:1) (rxn08087_c0), EC 2.3.1.51
   H+ + Hexadecenoyl-ACP + 1-hexadec-9-enoyl-sn-glycerol 3-phosphate → ACP + 1,2-dihexadec-9-enoyl-sn-glycerol 3-phosphate  (cytosol_0)
   Genes: TBE6-bin-02.genome.CDS.3186 or TBE6-bin-02.genome.CDS.3764 or TBE6-bin-02.genome.CDS.5752

194. CDP-diacylglycerol synthetase (n-C16:1) (rxn08310_c0), EC 2.7.7.41
   CTP + 1,2-dihexadec-9-enoyl-sn-glycerol 3-phosphate ⇌ PPi + H+ + CDP-1,2-dihexadec-9-enoylglycerol  (cytosol_0)
   Genes: TBE6-bin-02.genome.CDS.4966

195. 12-methyl-tetra-decanoyl-ACP:malonyl-[acyl-carrier-protein] C-acyltransferase (decarboxylating) (rxn05379_c0), EC 2.3.1.0
   Malonyl-acyl-carrierprotein- + 12-methyl-tetra-decanoyl-ACP → CO2 + ACP + 14-methyl-3-oxo-hexa-decanoyl-ACP  (cytosol_0)
   Genes: (TBE6-bin-02.genome.CDS.4529 or TBE6-bin-02.genome.CDS.4018 or TBE6-bin-02.genome.CDS.5835) and (TBE6-bin-02.genome.CDS.3673 or TBE6-bin-02.genome.CDS.3277)

196. 14-methyl-3-oxo-hexa-decanoyl-ACP:NADP+ oxidoreductase (rxn05380_c0), EC 1.1.1.0
   NADPH + H+ + 14-methyl-3-oxo-hexa-decanoyl-ACP ⇌ NADP + 14-methyl-3-hydroxy-hexa-decanoyl-ACP  (cytosol_0)
   Genes: TBE6-bin-02.genome.CDS.5785 or TBE6-bin-02.genome.CDS.6008 or TBE6-bin-02.genome.CDS.6087 or TBE6-bin-02.genome.CDS.3546 or TBE6-bin-02.genome.CDS.4210 or TBE6-bin-02.genome.CDS.3760 or TBE6-bin-02.genome.CDS.3278 or TBE6-bin-02.genome.CDS.3340

197. PPTT (rxn03892_c0), EC 2.5.1.-, 2.5.1.33
   Isopentenyldiphosphate + pendp → PPi + H+ + all-trans-Hexaprenyl diphosphate  (cytosol_0)
   Genes: TBE6-bin-02.genome.CDS.4185

198. trans-hexaprenyltranstransferase (rxn03891_c0), EC 2.5.1.-, 2.5.1.30
   Isopentenyldiphosphate + all-trans-Hexaprenyl diphosphate → PPi + H+ + all-trans-Heptaprenyl diphosphate  (cytosol_0)
   Genes: TBE6-bin-02.genome.CDS.4185

199. [Protein]-L-serine epimerase (rxn06870_c0), EC 5.1.1.16
   Protein serine ⇌ [Protein]-D-serine  (cytosol_0)
   Genes: TBE6-bin-02.genome.CDS.5850

200. FACOAL170(ISO) (rxn05252_c0), EC 6.2.1.3
   ATP + CoA + fa11 → PPi + AMP + fa11coa  (cytosol_0)
   Genes: TBE6-bin-02.genome.CDS.6096 or TBE6-bin-02.genome.CDS.4670 or TBE6-bin-02.genome.CDS.5591

201. S-Methyl-3-phospho-1-thio-D-glycerate phosphohydrolase (rxn03002_c0), EC 3.1.3.14
   H2O + S-Methyl-3-phospho-1-thio-D-glycerate ⇌ Phosphate + H+ + S-Methyl-1-thio-D-glycerate  (cytosol_0)
   Genes: TBE6-bin-02.genome.CDS.3745

202. Lysolecithin 2,3-acylmutase (rxn02391_c0), EC 5.4.1.1
   3-Lysolecithin ⇌ 2-Lysolecithin  (cytosol_0)
   Genes: TBE6-bin-02.genome.CDS.5648

203. FACOAL150(ISO) (rxn05249_c0), EC 6.2.1.3
   ATP + CoA + fa3 → PPi + AMP + fa3coa  (cytosol_0)
   Genes: TBE6-bin-02.genome.CDS.6096 or TBE6-bin-02.genome.CDS.5591 or TBE6-bin-02.genome.CDS.4670

204. 10-methyl-dodecanoyl-ACP:malonyl-[acyl-carrier-protein] C-acyltransferase (decarboxylating) (rxn05375_c0), EC 2.3.1.0
   Malonyl-acyl-carrierprotein- + 10-methyl-dodecanoyl-ACP → CO2 + ACP + 12-methyl-3-oxo-tetra-decanoyl-ACP  (cytosol_0)
   Genes: (TBE6-bin-02.genome.CDS.4529 or TBE6-bin-02.genome.CDS.4018 or TBE6-bin-02.genome.CDS.5835) and (TBE6-bin-02.genome.CDS.3277 or TBE6-bin-02.genome.CDS.3673)

205. 12-methyl-3-oxo-tetra-decanoyl-ACP:NADP+ oxidoreductase (rxn05376_c0), EC 1.1.1.0
   NADPH + H+ + 12-methyl-3-oxo-tetra-decanoyl-ACP ⇌ NADP + 12-methyl-3-hydroxy-tetra-decanoyl-ACP  (cytosol_0)
   Genes: TBE6-bin-02.genome.CDS.3278 or TBE6-bin-02.genome.CDS.3340 or TBE6-bin-02.genome.CDS.6008 or TBE6-bin-02.genome.CDS.5785 or TBE6-bin-02.genome.CDS.6087 or TBE6-bin-02.genome.CDS.4210 or TBE6-bin-02.genome.CDS.3546 or TBE6-bin-02.genome.CDS.3760

206. Dihydrolipoamide:NAD+ oxidoreductase (rxn01241_c0), EC 1.8.1.4
   NAD + Dihydrolipoamide ⇌ NADH + H+ + Lipoamide  (cytosol_0)
   Genes: TBE6-bin-02.genome.CDS.3523

207. Biotin-amide amidohydrolase (rxn00794_c0), EC 3.5.1.12
   H2O + Biotin amide ⇌ NH3 + BIOT  (cytosol_0)
   Genes: TBE6-bin-02.genome.CDS.5720 or TBE6-bin-02.genome.CDS.5719

208. rxn04133 (rxn04133_c0)
   H2O + 5-Hydroxyisourate → CO2 + H+ + Allantoin  (cytosol_0)
   Genes: unknown gene

209. Allantoin amidohydrolase (rxn01748_c0), EC 3.5.2.5
   H2O + Allantoin ⇌ Allantoate  (cytosol_0)
   Genes: TBE6-bin-02.genome.CDS.6001 or TBE6-bin-02.genome.CDS.5728

210. 8-methyl-nonanoyl-ACP:malonyl-[acyl-carrier-protein] C-acyltransferase (decarboxylating) (rxn05421_c0), EC 2.3.1.0
   Malonyl-acyl-carrierprotein- + 8-methyl-nonanoyl-ACP → CO2 + ACP + 10-methyl-3-oxo-undecanoyl-ACP  (cytosol_0)
   Genes: (TBE6-bin-02.genome.CDS.4529 or TBE6-bin-02.genome.CDS.4018 or TBE6-bin-02.genome.CDS.5835) and (TBE6-bin-02.genome.CDS.3673 or TBE6-bin-02.genome.CDS.3277)

211. 10-methyl-3-oxo-undecanoyl-ACP:NADP+ oxidoreductase (rxn05422_c0), EC 1.1.1.0
   NADPH + H+ + 10-methyl-3-oxo-undecanoyl-ACP ⇌ NADP + 10-methyl-3-hydroxy-undecanoyl-ACP  (cytosol_0)
   Genes: TBE6-bin-02.genome.CDS.3278 or TBE6-bin-02.genome.CDS.3340 or TBE6-bin-02.genome.CDS.5785 or TBE6-bin-02.genome.CDS.6008 or TBE6-bin-02.genome.CDS.6087 or TBE6-bin-02.genome.CDS.3546 or TBE6-bin-02.genome.CDS.4210 or TBE6-bin-02.genome.CDS.3760

212. Cystathionine L-homocysteine-lyase (deaminating) (rxn00950_c0), EC 4.4.1.8
   H2O + Cystathionine → NH3 + Pyruvate + Homocysteine  (cytosol_0)
   Genes: TBE6-bin-02.genome.CDS.4055

213. 2-Methylpropanoyl-CoA:oxygen 2,3-oxidoreductase (rxn01923_c0), EC 1.3.99.2
   O2 + 2 Isobutyryl-CoA → 2 H2O + 2 Methacrylyl-CoA  (cytosol_0)
   Genes: TBE6-bin-02.genome.CDS.4107 or TBE6-bin-02.genome.CDS.3459

214. Pentanamide amidohydrolase (rxn02105_c0), EC 3.5.1.50
   H2O + Valeramide ⇌ NH3 + Valerate  (cytosol_0)
   Genes: TBE6-bin-02.genome.CDS.4255

215. S-Alkyl-L-cysteine S-oxide alkyl-sulfenate-lyase (rxn06517_c0), EC 4.4.1.4
   S-Alkyl-L-cysteine S-oxide ⇌ Dehydroalanine + Alkyl sulfenate  (cytosol_0)
   Genes: TBE6-bin-02.genome.CDS.4055

216. fatty-acid--CoA ligase (octadecenoate) (rxn09448_c0)
   ATP + CoA + octadecenoate → PPi + AMP + Octadecenoyl-CoA  (cytosol_0)
   Genes: TBE6-bin-02.genome.CDS.4670 or TBE6-bin-02.genome.CDS.5591 or TBE6-bin-02.genome.CDS.6096

217. palmitoyl-1-acylglycerol-3-phosphate O-acyltransferase (rxn10211_c0), EC 2.3.1.51
   Palmitoyl-CoA + 1-hexadecanoyl-sn-glycerol 3-phosphate → CoA + 1,2-dihexadecanoyl-sn-glycerol 3-phosphate  (cytosol_0)
   Genes: TBE6-bin-02.genome.CDS.5752 or TBE6-bin-02.genome.CDS.3764 or TBE6-bin-02.genome.CDS.3186

218. 10-methyl-undecanoyl-ACP:malonyl-[acyl-carrier-protein] C-acyltransferase (decarboxylating) (rxn05425_c0), EC 2.3.1.0
   Malonyl-acyl-carrierprotein- + 10-methyl-undecanoyl-ACP → CO2 + ACP + 12-methyl-3-oxo-tridecanoyl-ACP  (cytosol_0)
   Genes: (TBE6-bin-02.genome.CDS.3673 or TBE6-bin-02.genome.CDS.3277) and (TBE6-bin-02.genome.CDS.4018 or TBE6-bin-02.genome.CDS.5835 or TBE6-bin-02.genome.CDS.4529)

219. 12-methyl-3-oxo-tridecanoyl-ACP:NADP+ oxidoreductase (rxn05426_c0), EC 1.1.1.0
   NADPH + H+ + 12-methyl-3-oxo-tridecanoyl-ACP ⇌ NADP + 12-methyl-3-hydroxy-tridecanoyl-ACP  (cytosol_0)
   Genes: TBE6-bin-02.genome.CDS.6008 or TBE6-bin-02.genome.CDS.5785 or TBE6-bin-02.genome.CDS.6087 or TBE6-bin-02.genome.CDS.4210 or TBE6-bin-02.genome.CDS.3546 or TBE6-bin-02.genome.CDS.3760 or TBE6-bin-02.genome.CDS.3278 or TBE6-bin-02.genome.CDS.3340

220. biotin-carboxyl-carrier-protein:carbon-dioxide ligase (ADP-forming) (rxn06672_c0), EC 6.3.4.14
   ATP + H2CO3 + Holo-[carboxylase] ⇌ ADP + Phosphate + H+ + Carboxybiotin-carboxyl-carrier protein  (cytosol_0)
   Genes: (TBE6-bin-02.genome.CDS.4673) and (TBE6-bin-02.genome.CDS.4672)

221. Acetyl-CoA:carbon-dioxide ligase (ADP-forming) (rxn06673_c0), EC 6.4.1.2
   Acetyl-CoA + Carboxybiotin-carboxyl-carrier protein → Malonyl-CoA + Holo-[carboxylase]  (cytosol_0)
   Genes: (TBE6-bin-02.genome.CDS.4674) and (TBE6-bin-02.genome.CDS.4675)

222. glycogen synthase (ADPGlc) (rxn08615_c0), EC 2.4.1.21
   ADPglucose + glycogen(n-1) ⇌ ADP + Glycogen  (cytosol_0)
   Genes: TBE6-bin-02.genome.CDS.3106 or TBE6-bin-02.genome.CDS.6131

223. 1 4 alpha glucan branching enzyme (rxn05740_c0)
   Phosphate + Glycogen ⇌ Glucose-1-phosphate + glycogen(n-1)  (cytosol_0)
   Genes: TBE6-bin-02.genome.CDS.4123